Heavy Metal Tolerance in an organism or community that the file does not name
Subsystem of SRR9206127.asm1 (Gibbons-Lab/2021_microbiome_course_data), a genome-scale metabolic model of an organism or community that the file does not name. It holds 4 reactions and 2 genes.
The model file names no subsystems; reactions are grouped by the subsystem or pathway that their identifiers have in BiGG, VMH, KEGG or MetaCyc, so a group may be only a fragment of its pathway.

1. Cadmium  Cd2  transport out via proton antiport  cytosolexternal
   Cadmium [cytosol] + H+ [periplasm] → Cadmium [extracellular space] + H+ [cytosol]
   Genes: k141_38_54

2. Cadmium  Cd2  transport out via proton antiport  periplasmexternal
   Cadmium [periplasm] + H+ [periplasm] → Cadmium [extracellular space] + H+ [cytosol]
   Genes: k141_38_54

3. Zinc  Zn2  transport out via proton antiport  cytosolexternal
   H+ [periplasm] + Zinc [cytosol] → H+ [cytosol] + Zinc [extracellular space]
   Genes: k141_34_4 or k141_38_54

4. Zinc  Zn2  transport out via proton antiport  periplasmexternal
   H+ [periplasm] + Zinc [periplasm] → H+ [cytosol] + Zinc [extracellular space]
   Genes: k141_34_4 or k141_38_54

Genes: k141_38_54, k141_34_4